Glycolysis/Gluconeogenesis in Escherichia coli str. K-12 substr. MG1655
Subsystem of tsampler (dmccloskey/thermodynamics), a genome-scale metabolic model of Escherichia coli str. K-12 substr. MG1655. It holds 26 reactions and 28 genes.

- D-Glycerate 2-phosphate [cytosol] → H2O [cytosol] + Phosphoenolpyruvate [cytosol] + ENO_plus. enolase (EC 4.2.1.11), encoded by eno.
- ADP [cytosol] + H+ [cytosol] + Phosphoenolpyruvate [cytosol] → ATP [cytosol] + Pyruvate [cytosol] + PYK_plus. pyruvate kinase (EC 2.7.1.40), encoded by pykA or pykF.
- NAD+ [cytosol] + CoA [cytosol] + Pyruvate [cytosol] → Acetyl-CoA [cytosol] + NADH [cytosol] + CO2 [cytosol] + PDH_plus. pyruvate dehydrogenase (EC 1.2.1, 1.2.1.51, 1.2.4.1), encoded by aceE and aceF and lpd.
- ATP [cytosol] + H2O [cytosol] + Pyruvate [cytosol] → Phosphate [cytosol] + 2 H+ [cytosol] + AMP [cytosol] + Phosphoenolpyruvate [cytosol] + PPS_plus. phosphoenolpyruvate synthase (EC 2.7.9.2), encoded by ppsA.
- H2O [cytosol] + Phosphoenolpyruvate [cytosol] → D-Glycerate 2-phosphate [cytosol] + ENO_reverse_plus. ENO_reverse, encoded by eno.
- D-Glycerate 2-phosphate [cytosol] → 3-Phospho-D-glycerate [cytosol] + PGM_plus. phosphoglycerate mutase (EC 5.4.2.1, 5.4.2.11, 5.4.2.12), encoded by gpmM or ytjC or gpmA.
- ATP [cytosol] + 3-Phospho-D-glycerate [cytosol] → ADP [cytosol] + 3-Phospho-D-glyceroyl phosphate [cytosol] + PGK_plus. phosphoglycerate kinase (EC 2.7.2.3), encoded by pgk.
- NADH [cytosol] + H+ [cytosol] + 3-Phospho-D-glyceroyl phosphate [cytosol] → NAD+ [cytosol] + Phosphate [cytosol] + Glyceraldehyde 3-phosphate [cytosol] + GAPD_reverse_plus. GAPD_reverse, encoded by gapA.
- NAD+ [cytosol] + Phosphate [cytosol] + Glyceraldehyde 3-phosphate [cytosol] → NADH [cytosol] + H+ [cytosol] + 3-Phospho-D-glyceroyl phosphate [cytosol] + GAPD_plus. glyceraldehyde-3-phosphate dehydrogenase (EC 1.2.1.12, 1.2.1.59), encoded by gapA.
- ADP [cytosol] + 3-Phospho-D-glyceroyl phosphate [cytosol] → ATP [cytosol] + 3-Phospho-D-glycerate [cytosol] + PGK_reverse_plus. PGK_reverse, encoded by pgk.
- 3-Phospho-D-glycerate [cytosol] → D-Glycerate 2-phosphate [cytosol] + PGM_reverse_plus. PGM_reverse, encoded by gpmM or ytjC or gpmA.
- Glyceraldehyde 3-phosphate [cytosol] + Dihydroxyacetone phosphate [cytosol] → D-Fructose 1,6-bisphosphate [cytosol] + FBA_reverse_plus. FBA_reverse, encoded by fbaB or ydjI or fbaA.
- D-Fructose 1,6-bisphosphate [cytosol] → Glyceraldehyde 3-phosphate [cytosol] + Dihydroxyacetone phosphate [cytosol] + FBA_plus. fructose-bisphosphate aldolase (EC 4.1.2.13), encoded by fbaB or ydjI or fbaA.
- Dihydroxyacetone phosphate [cytosol] → Glyceraldehyde 3-phosphate [cytosol] + TPI_plus. triose-phosphate isomerase (EC 5.3.1.1), encoded by tpiA.
- Glyceraldehyde 3-phosphate [cytosol] → Dihydroxyacetone phosphate [cytosol] + TPI_reverse_plus. TPI_reverse, encoded by tpiA.
- H2O [cytosol] + D-Fructose 1,6-bisphosphate [cytosol] → Phosphate [cytosol] + D-Fructose 6-phosphate [cytosol] + FBP_plus. fructose-bisphosphatase (EC 3.1.3.11), encoded by glpX or fbp or yggF.
- ATP [cytosol] + D-Fructose 6-phosphate [cytosol] → ADP [cytosol] + H+ [cytosol] + D-Fructose 1,6-bisphosphate [cytosol] + PFK_plus. phosphofructokinase (EC 2.7.1.11), encoded by pfkA or pfkB.
- D-Fructose 6-phosphate [cytosol] → D-Glucose 6-phosphate [cytosol] + PGI_reverse_plus. PGI_reverse, encoded by pgi.
- H2O [cytosol] + D-Glucose 6-phosphate [cytosol] → Phosphate [cytosol] + D-Glucose [cytosol] + G6PP_plus. glucose-6-phosphate phosphatase (EC 3.1.3.58, 3.1.3.9), encoded by ybiV.
- ATP [cytosol] + D-Glucose [cytosol] → ADP [cytosol] + H+ [cytosol] + D-Glucose 6-phosphate [cytosol] + HEX1_plus. hexokinase (D-glucose:ATP) (EC 2.7.1.1, 2.7.1.2), encoded by glk.
- D-Glucose 6-phosphate [cytosol] → D-Fructose 6-phosphate [cytosol] + PGI_plus. glucose-6-phosphate isomerase (EC 5.3.1.9), encoded by pgi.
- Glycogen [cytosol] → branching glycogen [cytosol] + GLBRAN2_plus. 1,4-alpha-glucan branching enzyme (glycogen -> bglycogen) (EC 2.4.1.18), encoded by glgB.
- Phosphate [cytosol] + branching glycogen [cytosol] → D-Glucose 1-phosphate [cytosol] + GLCP2_plus. glycogen phosphorylase (EC 2.4.1.1), encoded by malP or glgP.
- ATP [cytosol] + D-Glucose 1-phosphate [cytosol] → Diphosphate [cytosol] + ADP [cytosol] + Glycogen [cytosol] + g1p_to_glycogen_plus. g1p_to_glycogen, no gene assigned.
- Glycogen [cytosol] + Phosphate [cytosol] → D-Glucose 1-phosphate [cytosol] + GLCP_plus. glycogen phosphorylase, encoded by glgP or malP.
- branching glycogen [cytosol] → Glycogen [cytosol] + GLDBRAN2_plus. glycogen debranching enzyme (bglycogen -> glycogen) (EC 2.4.1.18), encoded by glgX.

Genes: eno, fbaB, ydjI, fbaA, glpX, fbp, yggF, ybiV, gapA, glgB, glgP, malP, glgX, glk, aceE, aceF, lpd, pfkA, pfkB, pgi, pgk, gpmM, ytjC, gpmA, ppsA, pykA, pykF, tpiA